A KEGG organism pathway
Organism: Enterobacter cloacae subsp. dissolvens SDM (Prokaryotes > Bacteria > Enterobacteria > Enterobacter)
Projected from a reference pathway through KEGG orthologs, so not all of it need apply to this organism.
Only part of this genome's gene assignments is listed here.

Reactions:
  Methylphosphonate => alpha-D-Ribose 1-methylphosphonate 5-triphosphate. ATP + Methylphosphonate <=> alpha-D-Ribose 1-methylphosphonate 5-triphosphate + Adenine (R10185, EC 2.7.8.37). Catalysed by alpha-D-ribose 1-methylphosphonate 5-triphosphate synthase subunit PhnH: phnH (A3UG_01740).
  alpha-D-Ribose 1,2-cyclic phosphate 5-phosphate => D-Ribose 1,5-bisphosphate. alpha-D-Ribose 1,2-cyclic phosphate 5-phosphate + H2O <=> D-Ribose 1,5-bisphosphate (R10205, EC 3.1.4.55). Catalysed by phosphoribosyl 1,2-cyclic phosphate phosphodiesterase: phnP (A3UG_01700).

Name of this pathway: Phosphonate and phosphinate metabolism - Enterobacter cloacae subsp. dissolvens SDM
KEGG pathway enl00440
Class: Metabolism > Metabolism of other amino acids
